Naphthalene degradation in Thermincola carboxydiphila
Subsystem of Thermincola_ferriacetica (FreilichLab/Supplementary_methanogenesis), a genome-scale metabolic model of Thermincola carboxydiphila. It holds 8 reactions and 4 genes.
The model file names no subsystems; reactions are grouped by the subsystem or pathway that their identifiers have in BiGG, VMH, KEGG or MetaCyc, so a group may be only a fragment of its pathway.

1. rxn04723, EC 1.2.1.-
   H2O + NAD + 3-Methylsalicylaldehyde <=> 2 H+ + NADH + 3-Methylsalicylate  (cytosol_0)
   Genes: fig_6666666_907786_peg_2060

2. 1 hydroxymethylnaphthalene NAD plus oxidoreductase, EC 1.1.1.1
   1-Naphthalenemethanol + NAD <=> 1-Naphthaldehyde + H+ + NADH  (cytosol_0)
   Genes: fig_6666666_907786_peg_2471 or fig_6666666_907786_peg_64

3. rxn04727, EC 1.2.1.-
   1-Naphthaldehyde + H2O + NAD <=> 1-Naphthoic acid + 2 H+ + NADH  (cytosol_0)
   Genes: fig_6666666_907786_peg_2060

4. salicylaldehyde:NAD+ oxidoreductase, EC 1.2.1.-, 1.2.1.65
   H2O + NAD + Salicylaldehyde <=> 2 H+ + NADH + SALC  (cytosol_0)
   Genes: fig_6666666_907786_peg_2060

5. rxn04712, EC 4.1.99.-
   2-Methylnaphthalene + Fumarate => Naphthyl-2-methyl-succinic acid  (cytosol_0)
   Genes: fig_6666666_907786_peg_734

6. 2 naphthylmethanol NAD plus oxidoreductase, EC 1.1.1.1
   (2-Naphthyl)methanol + NAD <=> H+ + 2-Naphthaldehyde + NADH  (cytosol_0)
   Genes: fig_6666666_907786_peg_2471 or fig_6666666_907786_peg_64

7. rxn04737, EC 1.2.1.-
   H2O + 2-Naphthaldehyde + NAD <=> 2-Naphthoic acid + 2 H+ + NADH  (cytosol_0)
   Genes: fig_6666666_907786_peg_2060

8. rxn04744, EC 1.2.1.-
   H2O + 4-Hydroxymethylsalicylaldehyde + NAD <=> 4-Hydroxymethylsalicylate + 2 H+ + NADH  (cytosol_0)
   Genes: fig_6666666_907786_peg_2060